A KEGG organism pathway
Organism: Xanthomonas citri pv. citri MN12 (Prokaryotes > Bacteria > other Gammaproteobacteria > Xanthomonas)
Derived from the reference map by orthology, which does not show that the pathway is active here.

[Reaction sequence 1]
(1) D-Galactonate => 2-Dehydro-3-deoxy-D-galactonate. D-Galactonate <=> 2-Dehydro-3-deoxy-D-galactonate + H2O (R03033, EC 4.2.1.6). Catalysed by galactonate dehydratase: J164_01907.
(2) 2-Dehydro-3-deoxy-D-galactonate => 2-Dehydro-3-deoxy-6-phospho-D-galactonate. ATP + 2-Dehydro-3-deoxy-D-galactonate <=> ADP + 2-Dehydro-3-deoxy-6-phospho-D-galactonate (R03387, EC 2.7.1.58). Catalysed by 2-dehydro-3-deoxygalactonokinase: J164_01905.
(3) 2-Dehydro-3-deoxy-6-phospho-D-galactonate => D-Glyceraldehyde 3-phosphate. 2-Dehydro-3-deoxy-6-phospho-D-galactonate <=> Pyruvate + D-Glyceraldehyde 3-phosphate (R01064, EC 4.1.2.21). Catalysed by 2-dehydro-3-deoxyphosphogalactonate aldolase: J164_01908.
(4) D-Glyceraldehyde 3-phosphate => 3-Phospho-D-glyceroyl phosphate. D-Glyceraldehyde 3-phosphate + Orthophosphate + NAD+ <=> 3-Phospho-D-glyceroyl phosphate + NADH + H+ (R01061, EC 1.2.1.12). Catalysed by glyceraldehyde 3-phosphate dehydrogenase (phosphorylating): J164_03511.
(5) 3-Phospho-D-glyceroyl phosphate => 3-Phospho-D-glycerate. ATP + 3-Phospho-D-glycerate <=> ADP + 3-Phospho-D-glyceroyl phosphate (R01512, EC 2.7.2.3). Catalysed by phosphoglycerate kinase: J164_03506.

[Reaction sequence 2]
(1) UDP-glucose <=> UDP-alpha-D-galactose (R00291, EC 5.1.3.2). Catalysed by UDP-glucose 4-epimerase: J164_03893.
(2) UDP-alpha-D-galactose <=> UDP-alpha-D-galactofuranose (R00505, EC 5.4.99.9). Catalysed by UDP-galactopyranose mutase: J164_03895.

[Further reactions]
D-Galactose <=> alpha-D-Galactose (R10619, EC 5.1.3.3). Catalysed by aldose 1-epimerase: J164_01425.
D-Tagatose 6-phosphate <=> D-Tagatose 1,6-bisphosphate. D-Tagatose 6-phosphate + ATP <=> D-Tagatose 1,6-bisphosphate + ADP (R03236, EC 2.7.1.11). Catalysed by ATP-dependent phosphofructokinase / diphosphate-dependent phosphofructokinase: J164_03598.
D-Galactose => D-Galactono-1,4-lactone. D-Galactose + NAD+ <=> D-Galactono-1,4-lactone + NADH + H+ (R01094, EC 1.1.1.48). Catalysed by D-galactose 1-dehydrogenase: J164_00918.
D-Galactose => D-Galactono-1,4-lactone. D-Galactose + NADP+ <=> D-Galactono-1,4-lactone + NADPH + H+ (R01097, EC 1.1.1.48). Catalysed by D-galactose 1-dehydrogenase: J164_00918.
Lactose => alpha-D-Glucose + D-Galactose. Lactose + H2O <=> alpha-D-Glucose + D-Galactose (R01678, EC 3.2.1.23). Catalysed by beta-galactosidase: J164_00825, J164_01448, J164_04381.
alpha-D-Glucose <=> alpha-D-Glucose 6-phosphate. ATP + alpha-D-Glucose <=> ADP + alpha-D-Glucose 6-phosphate (R01786, EC 2.7.1.2). Catalysed by glucokinase: J164_02217, J164_03231, J164_03277.
Galactan => D-Galactose. Galactan + H2O <=> D-Galactose + Galactan (R01105, EC 3.2.1.23). Catalysed by beta-galactosidase: J164_00825, J164_01448, J164_04381; beta-galactosidase: J164_03239, J164_03245.
Sucrose => D-Glucose + D-Fructose. Sucrose + H2O <=> D-Fructose + D-Glucose (R00801, EC 3.2.1.20). Catalysed by alpha-glucosidase: J164_02767, J164_02771, J164_03472.
D-Glucose 1-phosphate <=> UDP-glucose. UTP + D-Glucose 1-phosphate <=> Diphosphate + UDP-glucose (R00289, EC 2.7.7.9). Catalysed by UTP--glucose-1-phosphate uridylyltransferase: J164_02450.
D-Glucose 1-phosphate <=> alpha-D-Glucose 6-phosphate (R00959, EC 5.4.2.2). Catalysed by phosphomannomutase / phosphoglucomutase: J164_03737, J164_04064.

This pathway is Galactose metabolism - Xanthomonas citri pv. citri MN12.
KEGG pathway xcm00052
Class: Metabolism > Carbohydrate metabolism

[Modules complete in this genome]
Galactonate degradation, De Ley-Doudoroff pathway, galactonate => glycerate-3P (M00552)
UDP-Galf biosynthesis, UDP-Glc => UDP-Galf (M01004)
